AGORA2 Campylobacter ureolyticus ACS 301 V Sch3b: Glycine, serine, alanine, and threonine metabolism
Organism: Campylobacter ureolyticus ACS 301 V Sch3b
11 reactions and 12 genes.

1. aspartate kinase, irreversible
   L-aspartate + ATP => 4-Phospho-L-aspartate + ADP  (cytosol)
   Genes: HMPREF9309_RS05990

2. aspartate-semialdehyde dehydrogenase, EC 1.2.1.11
   L-Aspartate 4-semialdehyde + Nicotinamide adenine dinucleotide phosphate + hydrogenphosphate <=> 4-Phospho-L-aspartate + proton + Nicotinamide adenine dinucleotide phosphate - reduced  (cytosol)
   Genes: HMPREF9309_RS06735

3. homoserine dehydrogenase (NADH), EC 1.1.1.3
   L-homoserine + Nicotinamide adenine dinucleotide <=> L-Aspartate 4-semialdehyde + proton + Nicotinamide adenine dinucleotide - reduced  (cytosol)
   Genes: HMPREF9309_RS02325

4. homoserine dehydrogenase (NADPH), EC 1.1.1.3
   L-homoserine + Nicotinamide adenine dinucleotide phosphate <=> L-Aspartate 4-semialdehyde + proton + Nicotinamide adenine dinucleotide phosphate - reduced  (cytosol)
   Genes: HMPREF9309_RS02325

5. homoserine kinase, EC 2.7.1.39
   ATP + L-homoserine => ADP + proton + O-phosphonato-L-homoserine(2-)  (cytosol)
   Genes: HMPREF9309_RS01025

6. Threonine Synthase, EC 4.2.3.1
   Water + O-phosphonato-L-homoserine(2-) => hydrogenphosphate + L-threonine  (cytosol)
   Genes: HMPREF9309_RS06950

7. L-Threonine Deaminase, EC 4.3.1.19
   L-threonine => 2-Oxobutanoate + Ammonium  (cytosol)
   Genes: HMPREF9309_RS06155

8. 3-Phospho-D-glycerateNAD+ 2-oxidoreductase, EC 1.1.1.95
   3-Phospho-D-glycerate + Nicotinamide adenine dinucleotide <=> 3-phosphonatooxypyruvate(3-) + proton + Nicotinamide adenine dinucleotide - reduced  (cytosol)
   Genes: HMPREF9309_RS03150 or HMPREF9309_RS00575

9. Phosphoserine Transaminase, EC 2.6.1.52
   3-phosphonatooxypyruvate(3-) + L-glutamate => 2-Oxoglutarate + O-Phospho-L-serine  (cytosol)
   Genes: HMPREF9309_RS03295

10. Phosphoserine Phosphatase (L-Serine), EC 3.1.3.3
   Water + O-Phospho-L-serine => hydrogenphosphate + L-serine  (cytosol)
   Genes: HMPREF9309_RS06695 or HMPREF9309_RS03225

11. Glycine Hydroxymethyltransferase, Reversible, EC 2.1.2.1
   L-serine + 5,6,7,8-Tetrahydrofolate <=> Glycine + Water + 5,10-Methylenetetrahydrofolate  (cytosol)
   Genes: HMPREF9309_RS03550